Bradyrhizobium japonicum (jmcamza/biotech-strains-gems): Folate biosynthesis
Organism: Bradyrhizobium japonicum
3 reactions and 1 gene.
The model file names no subsystems; reactions are grouped by the subsystem or pathway that their identifiers have in BiGG, VMH, KEGG or MetaCyc, so a group may be only a fragment of its pathway.

1. Dihydroneopterin aldolase (DHNPA_1)
   Dihydroneopterin => Glycolaldehyde + 2 Amino 4 hydroxy 6 hydroxymethyl 7 8 dihydropteridine  (cytosol)

2. Dihydropteroate synthase (DHPS)
   4-Aminobenzoate + 2 Amino 4 hydroxy 6 hydroxymethyl 7 8 dihydropteridine => Dihydropteroate + H2O  (cytosol)
   Genes: WP_014496762.1

3. PABB, EC 2.6.1.85
   Chorismate + Ammonium => 4-amino-4-deoxychorismate + H2O  (cytosol)